Path2Models BMID000000140562: Reactions with no subsystem (part 3 of 4)
Organism: Geobacter sulfurreducens (strain ATCC 51573 / DSM 12127 / PCA)
622 reactions and 413 genes.

310. MNXR64020_i, EC 2.3.1.41
   a cis-delta11-3-oxo-C30:1-[acp] + CO(2) + holo-[acyl-carrier protein] ⇌ a cis-delta9-C28:1-[acp] + a malonyl-[acp]  (intracellular)
   Genes: MetaCyc_GH27_295_MONOMER or MetaCyc_GH27_464_MONOMER or MetaCyc_GH27_1618_MONOMER or MetaCyc_GH27_1622_MONOMER

311. MNXR64045_i, EC 2.3.1.41
   a cis-delta5-C24:1-[acp] + a malonyl-[acp] ⇌ a cis-delta7-3-oxo-C26:1-[acp] + CO(2) + holo-[acyl-carrier protein]  (intracellular)
   Genes: MetaCyc_GH27_295_MONOMER or MetaCyc_GH27_464_MONOMER or MetaCyc_GH27_1618_MONOMER or MetaCyc_GH27_1622_MONOMER

312. MNXR64034_i, EC 2.3.1.41
   a cis-delta11-C30:1-[acp] + a malonyl-[acp] ⇌ a cis-delta13-3-oxo-C32:1-[acp] + CO(2) + holo-[acyl-carrier protein]  (intracellular)
   Genes: MetaCyc_GH27_295_MONOMER or MetaCyc_GH27_464_MONOMER or MetaCyc_GH27_1618_MONOMER or MetaCyc_GH27_1622_MONOMER

313. MNXR64047_i, EC 2.3.1.41
   a cis-delta13-C32:1-[acp] + a malonyl-[acp] ⇌ a cis-delta15-3-oxo-C34:1-[acp] + CO(2) + holo-[acyl-carrier protein]  (intracellular)
   Genes: MetaCyc_GH27_295_MONOMER or MetaCyc_GH27_464_MONOMER or MetaCyc_GH27_1618_MONOMER or MetaCyc_GH27_1622_MONOMER

314. MNXR64038_i, EC 2.3.1.41
   a cis-docos-3-enoyl-[acp] + a malonyl-[acp] ⇌ a cis-delta5-3-oxo-C24:1-[acp] + CO(2) + holo-[acyl-carrier protein]  (intracellular)
   Genes: MetaCyc_GH27_295_MONOMER or MetaCyc_GH27_464_MONOMER or MetaCyc_GH27_1618_MONOMER or MetaCyc_GH27_1622_MONOMER

315. MNXR37884_i, EC 2.3.1.41
   CO(2) + a 3-oxo-myristoyl-[acp] + holo-[acyl-carrier protein] ⇌ a dodecanoyl-[acp] + a malonyl-[acp]  (intracellular)

316. MNXR37881_i, EC 2.3.1.41
   CO(2) + a 3-oxo-octanoyl-[acp] + holo-[acyl-carrier protein] ⇌ a malonyl-[acp] + a hexanoyl-[acp]  (intracellular)

317. MNXR24531_i, EC 2.3.1.41
   CoA + CO(2) + a 3-oxo-behenoyl-[acp] ⇌ icosanoyl-CoA(4-) + a malonyl-[acp]  (intracellular)
   Genes: MetaCyc_GH27_463_MONOMER or MetaCyc_GH27_3209_MONOMER or MetaCyc_GH27_3222_MONOMER or MetaCyc_GH27_295_MONOMER or MetaCyc_GH27_464_MONOMER or MetaCyc_GH27_1618_MONOMER or MetaCyc_GH27_1622_MONOMER

318. MNXR37882_i, EC 2.3.1.41
   CO(2) + a 3-oxo-decanoyl-[acp] + holo-[acyl-carrier protein] ⇌ an octanoyl-[acp] + a malonyl-[acp]  (intracellular)

319. MNXR23950_i, EC 1.3.1.9
   H(+) + NADH(2-) + a trans oct-2-enoyl-[acp] ⇌ an octanoyl-[acp] + NAD(+)  (intracellular)

320. MNXR63794_i, EC 2.3.1.41
   H(+) + an octanoyl-[acp] + malonyl-CoA ⇌ CoA + CO(2) + a 3-oxo-decanoyl-[acp]  (intracellular)
   Genes: MetaCyc_GH27_463_MONOMER or MetaCyc_GH27_295_MONOMER or MetaCyc_GH27_464_MONOMER or MetaCyc_GH27_1618_MONOMER or MetaCyc_GH27_1622_MONOMER

321. MNXR63219_i
   H(+) + a 2(R)-hydroperoxy fatty acid ⇌ CO(2) + H2O + fatty aldehyde  (intracellular)

322. MNXR64144_i, EC 1.2.1.-
   H2O + fatty aldehyde + NAD(+) ⇌ 2 H(+) + NADH(2-) + a 2,3,4-saturated fatty acid  (intracellular)

323. MNXR61858_i, EC 6.2.1.3
   diphosphate(3-) + AMP + a 2,3,4-saturated fatty acyl CoA ⇌ CoA + ATP + a 2,3,4-saturated fatty acid  (intracellular)
   Genes: MetaCyc_GH27_235_MONOMER

324. MNXR23949_i, EC 1.3.1.9
   H(+) + NADH(2-) + a trans hex-2-enoyl-[acp] ⇌ a hexanoyl-[acp] + NAD(+)  (intracellular)

325. MNXR63793_i, EC 2.3.1.41
   H(+) + a hexanoyl-[acp] + malonyl-CoA ⇌ CoA + CO(2) + a 3-oxo-octanoyl-[acp]  (intracellular)
   Genes: MetaCyc_GH27_463_MONOMER or MetaCyc_GH27_295_MONOMER or MetaCyc_GH27_464_MONOMER or MetaCyc_GH27_1618_MONOMER or MetaCyc_GH27_1622_MONOMER

326. MNXR61836_i, EC 2.3.1.37
   H(+) + glycine + succinyl-CoA ⇌ CoA + CO(2) + 5-aminolevulinate  (intracellular)

327. RXN-13824
   precorrin-6B + S-adenosyl-L-methionine ⇌ precorrin-7: C44H52N4O14 + S-adenosyl-L-homocysteine + CO(2) + 3 H(+)  (intracellular)
   Genes: MetaCyc_GH27_3035_MONOMER

328. MNXR37816_i, EC 2.1.1.131
   H(+) + S-adenosyl-L-methionine + cobalt-precorrin-3 ⇌ S-adenosyl-L-homocysteine + cobalt-precorrin-4  (intracellular)

329. MNXR37817_i, EC 2.1.1.133
   S-adenosyl-L-homocysteine + cobalt-precorrin-5A ⇌ S-adenosyl-L-methionine + cobalt-precorrin-4  (intracellular)
   Genes: MetaCyc_GH27_3033_MONOMER

330. MNXR37815_i, EC 2.1.1.151
   H(+) + S-adenosyl-L-homocysteine + cobalt-precorrin-3 ⇌ S-adenosyl-L-methionine + cobalt-precorrin-2  (intracellular)

331. MNXR63613_i, EC 4.99.1.3
   4 H(+) + cobalt-precorrin-2 ⇌ precorrin-2(7-) + Co(2+)  (intracellular)
   Genes: MetaCyc_GH27_3039_MONOMER

332. MNXR6043_i, EC 2.1.1.107
   S-adenosyl-L-homocysteine + precorrin-2(7-) ⇌ S-adenosyl-L-methionine + precorrin-1(8-)  (intracellular)

333. S-adenosyl-L-methionine:uroporphyrinogen-III C-methyltransferase, EC 2.1.1.107
   H(+) + S-adenosyl-L-homocysteine + precorrin-1(8-) ⇌ S-adenosyl-L-methionine + uroporphyrinogen III(8-)  (intracellular)
   Genes: MetaCyc_GH27_3321_MONOMER

334. MNXR36765_i, EC 2.1.1.131
   2 H(+) + precorrin-4(8-) + S-adenosyl-L-homocysteine ⇌ S-adenosyl-L-methionine + precorrin-3B  (intracellular)

335. MNXR37261_i, EC 1.14.13.83
   H2O + NAD(+) + precorrin-3B ⇌ H(+) + NADH(2-) + precorrin-3A(7-) + dioxygen  (intracellular)

336. MNXR23952_i, EC 1.3.1.9
   H(+) + NADH(2-) + a trans dodec-2-enoyl-[acp] ⇌ a dodecanoyl-[acp] + NAD(+)  (intracellular)

337. MNXR63796_i, EC 2.3.1.41
   H(+) + a dodecanoyl-[acp] + malonyl-CoA ⇌ CoA + CO(2) + a 3-oxo-myristoyl-[acp]  (intracellular)
   Genes: MetaCyc_GH27_463_MONOMER or MetaCyc_GH27_295_MONOMER or MetaCyc_GH27_464_MONOMER or MetaCyc_GH27_1618_MONOMER or MetaCyc_GH27_1622_MONOMER

338. MNXR24112_i, EC 1.2.4.1
   H(+) + pyruvate + a [pyruvate dehydrogenase E2 protein] N6-lipoyl-L-lysine ⇌ CO(2) + a [pyruvate dehydrogenase E2 protein] N6-S-acetyldihydrolipoyl-L-lysine  (intracellular)
   Genes: MetaCyc_GH27_2688_MONOMER or MetaCyc_GH27_2689_MONOMER

339. MNXR62612_i
   Thiamine diphosphate + a [pyruvate dehydrogenase E2 protein] N6-S-acetyldihydrolipoyl-L-lysine ⇌ a [pyruvate dehydrogenase E2 protein] N6-lipoyl-L-lysine + 2-Hydroxyethyl-ThPP  (intracellular)
   Genes: MetaCyc_GH27_2688_MONOMER or MetaCyc_GH27_2689_MONOMER

340. 2-Acetolactate pyruvate-lyase (carboxylating), EC 2.2.1.6
   pyruvate + 2-Hydroxyethyl-ThPP ⇌ H(+) + 2-acetyllactate + Thiamine diphosphate  (intracellular)
   Genes: GSU1910 or GSU1911

341. 2-oxo-acid carboxy-lyase (aldehyde-forming), EC 4.1.1.1
   H(+) + a 2-oxocarboxylate ⇌ CO(2) + aldehyde  (intracellular)
   Genes: MetaCyc_GH27_1934_MONOMER or MetaCyc_GH27_2801_MONOMER

342. MNXR20554_i, EC 1.2.4.4
   (S)-3-methyl-2-oxovalerate + an [apo BCAA dehydrogenase E2 protein] N6-lipoyl-L-lysine ⇌ [lipoamide acyltransferase] N6-S-[2-methylbutanoyl]dihydrolipoyl-L-lysine + CO(2)  (intracellular)
   Genes: MetaCyc_GH27_2468_MONOMER

343. MNXR63788_i, EC 2.3.1.41
   H(+) + a palmitoyl-[acp] + malonyl-CoA ⇌ a 3-oxo-stearoyl-[acp] + CoA + CO(2)  (intracellular)
   Genes: MetaCyc_GH27_463_MONOMER or MetaCyc_GH27_295_MONOMER or MetaCyc_GH27_464_MONOMER or MetaCyc_GH27_1618_MONOMER or MetaCyc_GH27_1622_MONOMER

344. RXN3O-1803
   a palmitoyl-[acp] + a malonyl-[acp] ⇌ a 3-oxo-stearoyl-[acp] + CO(2) + holo-[acyl-carrier protein]  (intracellular)
   Genes: MetaCyc_GH27_463_MONOMER

345. MNXR61508_i, EC 2.3.1.41
   CO(2) + a 3-oxoacyl-[acp] + holo-[acyl-carrier protein] ⇌ a malonyl-[acp] + acyl-[acyl-carrier protein]  (intracellular)
   Genes: MetaCyc_GH27_463_MONOMER or MetaCyc_GH27_295_MONOMER or MetaCyc_GH27_464_MONOMER or MetaCyc_GH27_1618_MONOMER or MetaCyc_GH27_1622_MONOMER

346. MNXR47463_i, EC 2.3.1.41
   CO(2) + an acetoacetyl-[acp] + holo-[acyl-carrier protein] ⇌ acetyl-[acyl-carrier protein] + a malonyl-[acp]  (intracellular)
   Genes: MetaCyc_GH27_463_MONOMER or MetaCyc_GH27_3209_MONOMER or MetaCyc_GH27_3222_MONOMER

347. MNXR37883_i, EC 2.3.1.41
   CO(2) + a 3-oxo-dodecanoyl-[acp] + holo-[acyl-carrier protein] ⇌ a decanoyl-[acp] + a malonyl-[acp]  (intracellular)
   Genes: MetaCyc_GH27_463_MONOMER

348. MNXR23951_i, EC 1.3.1.9
   H(+) + NADH(2-) + a trans-Δ2-decenoyl-[acp] ⇌ a decanoyl-[acp] + NAD(+)  (intracellular)

349. MNXR63795_i, EC 2.3.1.41
   H(+) + a decanoyl-[acp] + malonyl-CoA ⇌ CoA + CO(2) + a 3-oxo-dodecanoyl-[acp]  (intracellular)
   Genes: MetaCyc_GH27_463_MONOMER or MetaCyc_GH27_295_MONOMER or MetaCyc_GH27_464_MONOMER or MetaCyc_GH27_1618_MONOMER or MetaCyc_GH27_1622_MONOMER

350. MNXR63792_i, EC 2.3.1.41
   H(+) + a butyryl-[acp] + malonyl-CoA ⇌ CoA + CO(2) + a 3-oxo-hexanoyl-[acp]  (intracellular)
   Genes: MetaCyc_GH27_463_MONOMER or MetaCyc_GH27_295_MONOMER or MetaCyc_GH27_464_MONOMER or MetaCyc_GH27_1618_MONOMER or MetaCyc_GH27_1622_MONOMER

351. MNXR37880_i, EC 2.3.1.41
   CO(2) + a 3-oxo-hexanoyl-[acp] + holo-[acyl-carrier protein] ⇌ a butyryl-[acp] + a malonyl-[acp]  (intracellular)
   Genes: MetaCyc_GH27_463_MONOMER

352. MNXR23948_i, EC 1.3.1.9
   H(+) + NADH(2-) + a crotonyl-[acp] ⇌ a butyryl-[acp] + NAD(+)  (intracellular)
   Genes: MetaCyc_GH27_1015_MONOMER

353. MNXR23954_i, EC 1.3.1.9
   H(+) + NADH(2-) + a trans hexadecenoyl-[acp] ⇌ a palmitoyl-[acp] + NAD(+)  (intracellular)

354. acyl-[acyl-carrier-protein]:NAD+ oxidoreductase, EC 1.3.1.9
   H(+) + NADH(2-) + a trans-2-enoyl-[acyl-carrier protein] ⇌ NAD(+) + acyl-[acyl-carrier protein]  (intracellular)
   Genes: MetaCyc_GH27_1015_MONOMER

355. MNXR20704_i, EC 1.2.1.3
   H2O + octanal + NAD(+) ⇌ 2 H(+) + NADH(2-) + octanoate  (intracellular)
   Genes: MetaCyc_GH27_827_MONOMER or MetaCyc_GH27_1115_MONOMER

356. MNXR22349_i
   NADH(2-) + H2O ⇌ (6R)-6beta-hydroxy-1,4,5,6-tetrahydronicotinamide adenine dinucleotide  (intracellular)

357. MNXR22348_i
   NADH(2-) + H2O ⇌ (6S)-6beta-hydroxy-1,4,5,6-tetrahydronicotinamide adenine dinucleotide  (intracellular)

358. L-Histidinol:NAD+ oxidoreductase, EC 1.1.1.23
   3 H(+) + 2 NADH(2-) + L-histidine zwitterion ⇌ L-histidinol(1+) + H2O + 2 NAD(+)  (intracellular)
   Genes: MetaCyc_GH27_3141_MONOMER

359. MNXR19524_i, EC 2.4.2.37
   ADP-D-ribosyl-(dinitrogen reductase) + nicotinamide ⇌ a dinitrogen reductase + NAD(+)  (intracellular)
   Genes: MetaCyc_GH27_2837_MONOMER

360. MNXR19817_i, EC 3.2.2.24
   ADP-D-ribosyl-(dinitrogen reductase) ⇌ a dinitrogen reductase + ADP-D-ribose  (intracellular)
   Genes: MetaCyc_GH27_2835_MONOMER

361. RXN-13873
   cyclic ADP-ribose: C15H20N5O13P2 + H2O ⇌ ADP-D-ribose + H(+)  (intracellular)

362. MNXR64148_i, EC 1.2.1.-
   H2O + fatty aldehyde + NAD(+) ⇌ 2 H(+) + NADH(2-) + a straight chain 2,3,4-saturated fatty acid  (intracellular)

363. MNXR64149_i, EC 6.2.1.-
   diphosphate(3-) + AMP + a straight chain 2,3,4-saturated fatty acyl CoA ⇌ CoA + ATP + a straight chain 2,3,4-saturated fatty acid  (intracellular)
   Genes: MetaCyc_GH27_235_MONOMER

364. RXN66-479
   phytenal: C20H38O + NAD(+) + H2O ⇌ phytenate: C20H37O2 + NADH(2-) + 2 H(+)  (intracellular)

365. RXN66-478
   phytol + NAD(+) ⇌ phytenal: C20H38O + NADH(2-) + H(+)  (intracellular)

366. Dihydrolipoamide:NAD+ oxidoreductase, EC 1.8.1.4
   H(+) + NADH(2-) + lipoamide ⇌ (R)-dihydrolipoamide + NAD(+)  (intracellular)
   Genes: MetaCyc_GH27_2479_MONOMER or MetaCyc_GH27_2621_MONOMER

367. MNXR61473_i, EC 1.8.1.4
   H(+) + NADH(2-) + a [lipoyl-carrier protein] N6-lipoyl-L-lysine ⇌ a [lipoyl-carrier protein] N6-dihydrolipoyl-L-lysine + NAD(+)  (intracellular)
   Genes: MetaCyc_GH27_2479_MONOMER or MetaCyc_GH27_2621_MONOMER

368. MNXR22918_i, EC 1.8.1.4
   H(+) + NADH(2-) + an [apo BCAA dehydrogenase E2 protein] N6-lipoyl-L-lysine ⇌ an [apo BCAA dehydrogenase E2 protein] N6-dihydrolipoyl-L-lysine + NAD(+)  (intracellular)

369. MNXR19382_i, EC 2.3.1.168
   isobutyryl-CoA + an [apo BCAA dehydrogenase E2 protein] N6-dihydrolipoyl-L-lysine ⇌ an [apo BCAA dehydrogenase E2 protein] N6-S-[2-methylpropanoyl]dihydrolipoyl-L-lysine + CoA  (intracellular)

370. MNXR61463_i, EC 1.2.4.4
   H(+) + 3-methyl-2-oxobutanoate + an [apo BCAA dehydrogenase E2 protein] N6-lipoyl-L-lysine ⇌ an [apo BCAA dehydrogenase E2 protein] N6-S-[2-methylpropanoyl]dihydrolipoyl-L-lysine + CO(2)  (intracellular)

371. MNXR64018_i, EC 2.3.1.41
   a cis-delta19-C38:1-[acp] + a malonyl-[acp] ⇌ a cis-delta21-3-oxo-C40:1-[acp] + CO(2) + holo-[acyl-carrier protein]  (intracellular)
   Genes: MetaCyc_GH27_463_MONOMER

372. MNXR64043_i, EC 1.1.1.100
   H(+) + a cis-delta21-3-oxo-C40:1-[acp] + NADPH ⇌ a cis-delta21-3-hydroxyC40:1-[acp] + NADP(+)  (intracellular)

373. MNXR23892_i, EC 1.1.1.100
   H(+) + a 3-oxo-cis-vaccenoyl-[acp] + NADPH ⇌ a (R)-3-hydroxy-cis-vaccenoyl-[acp] + NADP(+)  (intracellular)

374. MNXR23893_i, EC 4.2.1.59
   a (R)-3-hydroxy-cis-vaccenoyl-[acp] ⇌ a cis-vaccen-2-enoyl-[acp] + H2O  (intracellular)

375. MNXR64031_i, EC 1.1.1.100
   H(+) + a cis,cis-delta13,25-3-oxo-C44:2-[acp] + NADPH ⇌ a cis,cis-delta13,25-3-hydroxyC44:2-[acp] + NADP(+)  (intracellular)
   Genes: MetaCyc_GH27_465_MONOMER or MetaCyc_GH27_1620_MONOMER

376. MNXR23882_i, EC 1.1.1.100
   H(+) + NADPH + a 3-oxo-palmitoyl-[acp] ⇌ an (R)-3-hydroxypalmitoyl-[acp] + NADP(+)  (intracellular)

377. MNXR20008_i, EC 4.2.1.59
   H2O + a trans hexadecenoyl-[acp] ⇌ an (R)-3-hydroxypalmitoyl-[acp]  (intracellular)

378. MNXR64021_i, EC 1.1.1.100
   H(+) + a cis-delta11-3-oxo-C30:1-[acp] + NADPH ⇌ a cis-delta11-3-hydroxyC30:1-[acp] + NADP(+)  (intracellular)

379. MNXR64035_i, EC 1.1.1.100
   H(+) + a cis-delta9-3-oxo-C28:1-[acp] + NADPH ⇌ a cis-delta9-3-hydroxyC28:1-[acp] + NADP(+)  (intracellular)

380. MNXR64079_i, EC 1.1.1.100
   H(+) + a cis,cis-delta17,29-3-oxo-C48:2-[acp] + NADPH ⇌ a cis,cis-delta17,29-3-hydroxyC48:2-[acp] + NADP(+)  (intracellular)
   Genes: MetaCyc_GH27_465_MONOMER or MetaCyc_GH27_1620_MONOMER

381. MNXR5632_i, EC 1.1.1.-, 1.1.1.42
   H(+) + oxalatosuccinate(3-) + NADPH ⇌ D-threo-isocitrate(3-) + NADP(+)  (intracellular)
   Genes: MetaCyc_GH27_1478_MONOMER

382. MNXR444_i, EC 4.2.1.3
   H2O + cis-aconitate(3-) ⇌ D-threo-isocitrate(3-)  (intracellular)
   Genes: MetaCyc_GH27_2478_MONOMER or MetaCyc_GH27_855_MONOMER or MetaCyc_GH27_1677_MONOMER

383. RXN-14047
   citrate ⇌ D-threo-isocitrate(3-)  (intracellular)
   Genes: MetaCyc_GH27_2478_MONOMER or MetaCyc_GH27_855_MONOMER or MetaCyc_GH27_1677_MONOMER

384. MNXR3069_i, EC 1.1.1.42
   D-threo-isocitrate(3-) + NADP(+) ⇌ CO(2) + 2-oxoglutarate + NADPH  (intracellular)
   Genes: MetaCyc_GH27_1478_MONOMER

385. MNXR62712_i, EC 2.6.1.-
   H(+) + 2-oxoglutarate + an aminated amine donor ⇌ L-glutamate + a deaminated amine donor  (intracellular)

386. MNXR64033_i, EC 2.3.1.41
   a cis-delta7-C26:1-[acp] + a malonyl-[acp] ⇌ a cis-delta9-3-oxo-C28:1-[acp] + CO(2) + holo-[acyl-carrier protein]  (intracellular)
   Genes: MetaCyc_GH27_463_MONOMER

387. MNXR37790_i
   a 3-oxo-petroslinoyl-[acp] + CO(2) + holo-[acyl-carrier protein] ⇌ a Δ4-hexadecenoyl-[acp] + a malonyl-[acp]  (intracellular)

388. MNXR62017_i, EC 2.3.1.39
   H(+) + holo-[acyl-carrier protein] + malonyl-CoA ⇌ CoA + a malonyl-[acp]  (intracellular)
   Genes: MetaCyc_GH27_246_MONOMER or MetaCyc_GH27_1619_MONOMER

389. 3-methyl-2-oxobutanoate:NAD+ oxidoreductase (CoA-mehtylpropanoylating), EC 1.2.1.25
   CoA + 3-methyl-2-oxobutanoate + NAD(+) ⇌ NADH(2-) + CO(2) + isobutyryl-CoA  (intracellular)

390. MNXR62024_i, EC 1.3.8.-
   H(+) + isobutyryl-CoA + FAD ⇌ H(+) + FADH2 + methylacrylyl-CoA  (intracellular)

391. MNXR62029_i, EC 4.2.1.17
   H2O + methylacrylyl-CoA ⇌ 3-hydroxy-2-methylpropanoyl-CoA(4-)  (intracellular)

392. 3-Hydroxy-2-methylpropanoyl-CoA hydrolase, EC 3.1.2.4
   H(+) + CoA + 3-hydroxy-2-isobutyrate ⇌ 3-hydroxy-2-methylpropanoyl-CoA(4-) + H2O  (intracellular)

393. MNXR22917_i, EC 1.8.1.4
   H(+) + NADH(2-) + a [2-oxoglutarate dehydrogenase E2 protein] N6-lipoyl-L-lysine ⇌ a [2-oxoglutarate dehydrogenase E2 protein] N6-dihydrolipoyl-L-lysine + NAD(+)  (intracellular)

394. MNXR22345_i, EC 1.1.1.35
   H(+) + NADH(2-) + 3-[(3aS,4S,5R,7aS)-5-hydroxy-7a-methyl-1-oxo-octahydro-1H-inden-4-yl]-3-oxopropanoyl-CoA ⇌ NAD(+) + 3-[(3aS,4S,5R,7aS)-5-hydroxy-7a-methyl-1-oxo-octahydro-1H-inden-4-yl]-3-hydroxypropanoyl-CoA  (intracellular)

395. MNXR22344_i, EC 4.2.1.-
   H2O + (2E)-3-[(3aS,4S,5R,7aS)-5-hydroxy-7a-methyl-1-oxo-octahydro-1H-inden-4-yl]prop-2-enoyl-CoA ⇌ 3-[(3aS,4S,5R,7aS)-5-hydroxy-7a-methyl-1-oxo-octahydro-1H-inden-4-yl]-3-hydroxypropanoyl-CoA  (intracellular)

396. MNXR62675_i, EC 1.2.1.-
   H(+) + NADH(2-) + propanoyl-CoA ⇌ CoA + NAD(+) + propanal  (intracellular)

397. MNXR61936_i, EC 1.3.1.76
   2 H(+) + NADH(2-) + sirohydrochlorin ⇌ H(+) + precorrin-2(7-) + NAD(+)  (intracellular)
   Genes: MetaCyc_GH27_3321_MONOMER

398. MNXR4115_i, EC 2.1.1.130
   H(+) + precorrin-3A(7-) + S-adenosyl-L-homocysteine ⇌ S-adenosyl-L-methionine + precorrin-2(7-)  (intracellular)
   Genes: MetaCyc_GH27_3034_MONOMER

399. RXN-13826
   precorrin-7: C44H52N4O14 + S-adenosyl-L-methionine ⇌ precorrin-8X(7-) + S-adenosyl-L-homocysteine + 2 H(+)  (intracellular)
   Genes: MetaCyc_GH27_3035_MONOMER

400. S-adenosyl-L-methionine:tRNA 5-methylaminomethyl-2-thiouridine methyltransferase, EC 2.1.1.61
   H(+) + S-adenosyl-L-homocysteine + tRNA containing 5-methylaminomethyl-2-thiouridylate ⇌ S-adenosyl-L-methionine + a tRNA containing 5-aminomethyl-2-thiouridine  (intracellular)
   Genes: MetaCyc_GH27_2602_MONOMER

401. S-Adenosyl-L-methionine:unsaturated-phospholipid methyltransferase (cyclizing), EC 2.1.1.79
   H(+) + S-adenosyl-L-homocysteine + a phospholipid cyclopropane fatty acid ⇌ a phospholipid olefinic fatty acid + S-adenosyl-L-methionine  (intracellular)
   Genes: MetaCyc_GH27_2351_MONOMER or MetaCyc_GH27_2362_MONOMER

402. MNXR24116_i
   H(+) + S-adenosyl-L-homocysteine + a [protein]-N5-methyl-L-glutamine ⇌ S-adenosyl-L-methionine + a [protein]-L-glutamine  (intracellular)
   Genes: MetaCyc_GH27_3144_MONOMER

403. MNXR24120_i, EC 2.4.99.17
   2 H(+) + an epoxyqueuosine34 in tRNA + adenine + L-methionine zwitterion ⇌ a 7-aminomethyl-7-deazaguanosine34 in tRNA + S-adenosyl-L-methionine  (intracellular)
   Genes: MetaCyc_GH27_2654_MONOMER

404. MNXR63854_i, EC 2.4.2.29
   7-ammoniomethyl-7-deazaguanine + a guanine34 in tRNA ⇌ a 7-aminomethyl-7-deazaguanosine34 in tRNA + guanine  (intracellular)
   Genes: MetaCyc_GH27_1186_MONOMER or MetaCyc_GH27_2653_MONOMER

405. MNXR62085_i, EC 2.4.2.29
   H(+) + queuine + a guanine34 in tRNA ⇌ guanine + queuosine at position 34 of a tRNA  (intracellular)
   Genes: MetaCyc_GH27_1186_MONOMER or MetaCyc_GH27_2653_MONOMER

406. MNXR49556_i
   an epoxyqueuosine34 in tRNA ⇌ queuosine at position 34 of a tRNA  (intracellular)

407. MNXR24172_i, EC 3.2.2.1
   H2O + guanosine ⇌ aldehydo-D-ribose + guanine  (intracellular)

408. MNXR5507_i, EC 3.2.2.-
   H2O + cytidine ⇌ aldehydo-D-ribose + cytosine  (intracellular)

409. MNXR24255_i
   beta-D-ribose ⇌ aldehydo-D-ribose  (intracellular)

410. MNXR22786_i
   H(+) + ribose-1-arsenate + dihydrolipoate ⇌ lipoate + aldehydo-D-ribose + arsenite(1-)  (intracellular)
   Genes: MetaCyc_GH27_2994_MONOMER

411. MNXR6175_i, EC 3.2.2.3
   H2O + uridine ⇌ uracil + aldehydo-D-ribose  (intracellular)

412. MNXR20082_i, EC 3.2.2.7
   H2O + adenosine ⇌ adenine + aldehydo-D-ribose  (intracellular)

413. ATP:3'-dephospho-CoA 5-triphosphoribosyltransferase, EC 2.7.8.25
   adenine + 2'-(5''-triphosphoribosyl)-3'-dephospho-CoA ⇌ ATP + 3'-dephospho-CoA(2-)  (intracellular)
   Genes: MetaCyc_GH27_815_MONOMER

414. MNXR24028_i, EC 1.20.4.1
   H2O + arsenite(1-) + an oxidized glutaredoxin ⇌ a reduced glutaredoxin + arsenate(2-)  (intracellular)
   Genes: MetaCyc_GH27_2994_MONOMER

415. MNXR19361_i, EC 2.1.1.77
   H(+) + S-adenosyl-L-homocysteine + a protein L-β-isoaspartate α-methyl ester ⇌ S-adenosyl-L-methionine + a [protein]-L-β-isoaspartate  (intracellular)
   Genes: MetaCyc_GH27_1539_MONOMER

416. RXN0-7024
   (-)-ureidoglycolate + NAD(+) ⇌ oxalurate + NADH(2-) + H(+)  (intracellular)

417. Secondary_alcohol:NAD+ oxidoreductase, EC 1.1.1.1, 1.1.1.-
   H(+) + NADH(2-) + ketone ⇌ a secondary alcohol + NAD(+)  (intracellular)
   Genes: MetaCyc_GH27_578_MONOMER or MetaCyc_GH27_780_MONOMER or MetaCyc_GH27_2671_MONOMER or MetaCyc_GH27_3166_MONOMER

418. RXN-13872
   NAD(+) ⇌ cyclic ADP-ribose: C15H20N5O13P2 + nicotinamide  (intracellular)

419. MNXR64215_i, EC 1.1.1.-
   H2O + 2 NAD(+) + UDP-N-acetyl-alpha-D-mannosamine ⇌ 3 H(+) + 2 NADH(2-) + UDP-N-acetyl-beta-D-mannosaminouronate  (intracellular)
   Genes: MetaCyc_GH27_1882_MONOMER

420. MNXR56888_i, EC 2.4.1.180
   H(+) + UDP + beta-D-ManNAcA-(1->4)-alpha-D-GlcNAc-1-diphospho-ditrans,octacis-undecaprenol ⇌ N-acetyl-D-glucosaminyldiphospho-ditrans,octacis-undecaprenol + UDP-N-acetyl-beta-D-mannosaminouronate  (intracellular)

421. UDP-N-acetyl-D-glucosamine:undecaprenyl-phosphate N-acetyl-D-glucosamine phosphotransferase, EC 2.7.8.33
   UDP-N-acetyl-alpha-D-glucosamine(2-) + ditrans,octacis-undecaprenyl phosphate ⇌ N-acetyl-D-glucosaminyldiphospho-ditrans,octacis-undecaprenol + UMP(2-)  (intracellular)

422. RXN-14025
   UMP(2-) + H2O ⇌ uridine + phosphate  (intracellular)

423. MNXR14429_i, EC 3.1.3.2, 3.6.1.29, 3.6.1.5
   H(+) + 2 H(+) + UMP(2-) + 2 phosphate ⇌ UTP (3-) + 2 H2O  (intracellular)

424. MNXR24870_i, EC 2.7.7.59
   diphosphate(3-) + a uridylylated PII protein ⇌ a PII protein + UTP (3-)  (intracellular)
   Genes: MetaCyc_GH27_1847_MONOMER

425. MNXR62269_i, EC 2.7.8.-
   UDP-N-acetylmuramoyl-L-alanyl-D-glutamyl-6-carboxy-L-lysyl-D-alanyl-D-alanine + trans,octacis-decaprenyl phosphate ⇌ N-acetylmuramoyl-pentapeptide-diphospho-decaprenol + UMP(2-)  (intracellular)

426. MNXR62270_i, EC 2.4.1.227
   H(+) + N-acetylglucosamine--N-acetylmuramyl-(pentapeptide) pyrophosphoryl-decaprenol + UDP ⇌ N-acetylmuramoyl-pentapeptide-diphospho-decaprenol + UDP-N-acetyl-alpha-D-glucosamine(2-)  (intracellular)
   Genes: MetaCyc_GH27_3108_MONOMER

427. MNXR62354_i, EC 2.4.1.227
   H(+) + N-acetylmuramoyl-L-alanyl-D-glutamyl-L-lysyl-D-alanine-diphosphoundecaprenyl-N-acetylglucosamine + UDP ⇌ N-acetylmuramoyl-L-alanyl-γ-D-glutamyl-L-lysyl- D-alanyl-diphosphoundecaprenol + UDP-N-acetyl-alpha-D-glucosamine(2-)  (intracellular)
   Genes: MetaCyc_GH27_3108_MONOMER

428. MNXR37391_i, EC 2.7.8.13
   ditrans,octacis-undecaprenyl phosphate + UDP-N-acetylmuramoyl-L-alanyl-γ-D-glutamyl-L-lysyl-D-alanine ⇌ N-acetylmuramoyl-L-alanyl-γ-D-glutamyl-L-lysyl- D-alanyl-diphosphoundecaprenol + UMP(2-)  (intracellular)
   Genes: MetaCyc_GH27_3111_MONOMER

429. MNXR36198_i, EC 2.7.8.13
   UDP-N-acetylmuramoyl-L-alanyl-gamma-D-glutamyl-L-lysyl-D-alanyl-D-alanine(3-) + ditrans,octacis-undecaprenyl phosphate ⇌ undecaprenyldiphosphonato-N-acetylmuramoyl-L-alanyl-D-gamma-glutamyl-L-lysyl-D-alanyl-D-alanine + UMP(2-)  (intracellular)
   Genes: MetaCyc_GH27_3111_MONOMER

430. RXN66-480
   phytenate: C20H37O2 + ATP + CoA ⇌ phytenoyl-CoA: C41H68N7O17P3S + AMP + diphosphate(3-)  (intracellular)
   Genes: MetaCyc_GH27_235_MONOMER

431. MNXR62670_i, EC 6.2.1.3
   2 H(+) + 3-oxocholest-4-en-26-oate + CoA + ATP ⇌ diphosphate(3-) + AMP + 3-oxocholest-4-en-26-oyl-CoA  (intracellular)
   Genes: MetaCyc_GH27_235_MONOMER

432. MNXR22341_i, EC 6.2.1.3
   diphosphate(3-) + AMP + 3-[(3aS,4S,7aS)-7a-methyl-1,5-dioxo-octahydro-1H-inden-4-yl]propanoyl-CoA ⇌ CoA + ATP + 9,17-dioxo-1,2,3,4,10,19-hexanorandrostan-5-oate  (intracellular)
   Genes: MetaCyc_GH27_235_MONOMER

433. RXN66-484
   pristanate + CoA + ATP ⇌ pristanoyl-CoA + diphosphate(3-) + AMP  (intracellular)
   Genes: MetaCyc_GH27_235_MONOMER

434. MNXR2010_i, EC 6.2.1.3
   diphosphate(3-) + AMP + oleoyl-CoA(4-) ⇌ CoA + ATP + oleate  (intracellular)
   Genes: MetaCyc_GH27_235_MONOMER

435. MNXR22988_i, EC 6.2.1.3
   diphosphate(3-) + AMP + acyl-CoA ⇌ CoA + ATP + oleate  (intracellular)
   Genes: MetaCyc_GH27_235_MONOMER

436. MNXR2041_i, EC 6.2.1.2, 6.2.1.3
   diphosphate(3-) + AMP + octanoyl-CoA(4-) ⇌ CoA + ATP + octanoate  (intracellular)
   Genes: MetaCyc_GH27_235_MONOMER

437. MNXR55353_i, EC 6.2.1.3
   diphosphate(3-) + (Z)-15-tetracosenoyl-CoA + AMP ⇌ CoA + ATP + nervonate  (intracellular)
   Genes: MetaCyc_GH27_235_MONOMER

438. MNXR64141_i, EC 6.2.1.-
   diphosphate(3-) + AMP + a 3-methyl-branched 2,3,4-saturated fatty acyl-CoA ⇌ CoA + ATP + a 3-methyl-branched 2,3,4-saturated fatty acid  (intracellular)
   Genes: MetaCyc_GH27_235_MONOMER

439. MNXR2015_i, EC 6.2.1.3
   diphosphate(3-) + AMP + linoleoyl-CoA(4-) ⇌ CoA + linoleate + ATP  (intracellular)
   Genes: MetaCyc_GH27_235_MONOMER

440. RXN66-483
   a 2-methyl branched 2,3,4-saturated fatty acid: + CoA + ATP ⇌ a 2-methyl branched 2,3,4-saturated fatty acyl-CoA: + diphosphate(3-) + AMP  (intracellular)
   Genes: MetaCyc_GH27_235_MONOMER

441. MNXR62726_i, EC 6.2.1.3
   diphosphate(3-) + AMP + eicosapentaenoyl-CoA ⇌ CoA + all-cis-5,8,11,14,17-icosapentaenoate + ATP  (intracellular)
   Genes: MetaCyc_GH27_235_MONOMER

442. MNXR55347_i, EC 6.2.1.3
   diphosphate(3-) + AMP + α-linolenoyl-CoA ⇌ CoA + ATP + alpha-linolenate  (intracellular)
   Genes: MetaCyc_GH27_235_MONOMER

443. MNXR1994_i, EC 6.2.1.3
   caprate + CoA + ATP ⇌ diphosphate(3-) + AMP + decanoyl-CoA  (intracellular)
   Genes: MetaCyc_GH27_235_MONOMER

444. diphosphate phosphohydrolase, EC 3.6.1.1
   H(+) + 2 phosphate ⇌ diphosphate(3-) + H2O  (intracellular)
   Genes: MetaCyc_GH27_3014_MONOMER or MetaCyc_GH27_3330_MONOMER

445. MNXR62071_i, EC 2.7.7.19
   ATP + messenger RNA ⇌ diphosphate(3-) + messenger RNA  (intracellular)
   Genes: MetaCyc_GH27_1598_MONOMER or MetaCyc_GH27_2216_MONOMER or MetaCyc_GH27_3289_MONOMER

446. MNXR14612_i, EC 2.7.7.48, 2.7.7.6
   diphosphate(3-) + RNA ⇌ RNA + ribonucleoside triphosphate  (intracellular)
   Genes: MetaCyc_GH27_2269_MONOMER or MetaCyc_GH27_2866_MONOMER or MetaCyc_GH27_2899_MONOMER

447. MNXR61660_i, EC 3.1.27.1, 3.1.27.5
   RNA + H2O ⇌ a 3' phosphooligonucleotide + nucleoside 3'-phosphate  (intracellular)
   Genes: MetaCyc_GH27_140_MONOMER or MetaCyc_GH27_1056_MONOMER or MetaCyc_GH27_3280_MONOMER

448. MNXR17217_i, EC 2.7.7.56, 2.7.7.8
   RNA + ribonucleoside diphosphate ⇌ RNA + phosphate  (intracellular)
   Genes: MetaCyc_GH27_1820_MONOMER or MetaCyc_GH27_1610_MONOMER

449. ATP:nucleoside-diphosphate phosphotransferase, EC 2.7.4.6
   H(+) + ATP + ribonucleoside diphosphate ⇌ ribonucleoside triphosphate + ADP  (intracellular)
   Genes: MetaCyc_GH27_1117_MONOMER

450. NTP phosphohydrolase, EC 3.6.1.15, 3.6.4.13
   H2O + ribonucleoside triphosphate ⇌ 2 H(+) + ribonucleoside diphosphate + phosphate  (intracellular)
   Genes: MetaCyc_GH27_1819_MONOMER

451. 2'-Deoxyribonucleoside diphosphate:oxidized-thioredoxin 2'-oxidoreductase, EC 1.17.4.1
   thioredoxin + ribonucleoside diphosphate ⇌ thioredoxin disulfide + H2O + 2'-deoxyribonucleoside diphosphate  (intracellular)
   Genes: MetaCyc_GH27_1901_MONOMER

452. MNXR63596_i, EC 1.8.4.11
   thioredoxin + a protein-L-methionine-(S)-S-oxide ⇌ thioredoxin disulfide + H2O + L-methionine zwitterion  (intracellular)
   Genes: MetaCyc_GH27_3202_MONOMER

453. MNXR61744_i, EC 3.4.11.18
   H2O + a protein with N-terminal methionine ⇌ L-methionine zwitterion + a peptide  (intracellular)
   Genes: MetaCyc_GH27_2870_MONOMER

454. O-acetyl-L-homoserine:methanethiol 3-amino-3-carboxypropyltransferase, EC 2.5.1.49, 4.2.99.10
   H(+) + acetate + L-methionine zwitterion ⇌ methanethiol + O-acetyl-L-homoserine zwitterion  (intracellular)
   Genes: MetaCyc_GH27_1194_MONOMER or MetaCyc_GH27_2458_MONOMER

455. RXN-14007
   1-methylthio-xylulose 5-phosphate: C6H11O7PS + 2 H(+) ⇌ 1-deoxy-D-xylulose 5-phosphate(2-) + methanethiol  (intracellular)

456. R07464
   4-methyl-5-(2-phosphonatooxyethyl)thiazole(2-) ⇌ C15815 + 1-deoxy-D-xylulose 5-phosphate(2-) + L-tyrosine zwitterion  (intracellular)
   Genes: GSU0588

457. R07465
   2-iminoacetate + C15815 + L-tyrosine zwitterion ⇌ 4-methyl-5-(2-phosphonatooxyethyl)thiazole(2-)  (intracellular)
   Genes: GSU0588

458. MNXR61786_i, EC 3.4.21.89
   H2O + a peptide with a leader sequence ⇌ a leader sequence + a peptide  (intracellular)
   Genes: MetaCyc_GH27_1276_MONOMER

459. MNXR61739_i, EC 3.4.11.1, 3.4.11.14, 3.4.11.16, 3.4.11.9, 3.4.16.5, 3.4.17.1, 3.4.17.18, 3.4.17.19
   H2O + a peptide ⇌ an L-amino acid + a peptide  (intracellular)
   Genes: MetaCyc_GH27_337_MONOMER

460. MNXR36926_i, EC 3.4.13.9
   L-proline + an L-amino acid ⇌ a dipeptide with proline at carboxy terminal + H2O  (intracellular)
   Genes: MetaCyc_GH27_1112_MONOMER or MetaCyc_GH27_2051_MONOMER

461. MNXR61742_i, EC 3.4.11.15, 3.4.11.20, 3.4.11.21, 3.4.11.3, 3.4.11.6, 3.4.18.1, 3.4.21.-, 3.4.21.1, 3.4.21.10, 3.4.21.100, 3.4.21.102, 3.4.21.103, 3.4.21.106, 3.4.21.107, 3.4.21.108, 3.4.21.109, 3.4.21.112, 3.4.21.117, 3.4.21.118, 3.4.21.12, 3.4.21.19, 3.4.21.2, 3.4.21.20, 3.4.21.25, 3.4.21.26, 3.4.21.3, 3.4.21.34, 3.4.21.35, 3.4.21.36, 3.4.21.37, 3.4.21.39, 3.4.21.4, 3.4.21.48, 3.4.21.49, 3.4.21.50, 3.4.21.53, 3.4.21.57, 3.4.21.59, 3.4.21.61, 3.4.21.62, 3.4.21.63, 3.4.21.64, 3.4.21.65, 3.4.21.66, 3.4.21.67, 3.4.21.70, 3.4.21.71, 3.4.21.76, 3.4.21.78, 3.4.21.79, 3.4.21.80, 3.4.21.81, 3.4.21.82, 3.4.21.90, 3.4.21.91, 3.4.21.92, 3.4.21.93, 3.4.21.94, 3.4.21.96, 3.4.21.97, 3.4.21.99, 3.4.22.1, 3.4.22.10, 3.4.22.15, 3.4.22.16, 3.4.22.2, 3.4.22.25, 3.4.22.27, 3.4.22.3, 3.4.22.30, 3.4.22.31, 3.4.22.32, 3.4.22.33, 3.4.22.34, 3.4.22.35, 3.4.22.37, 3.4.22.38, 3.4.22.39, 3.4.22.41, 3.4.22.42, 3.4.22.43, 3.4.22.44, 3.4.22.46, 3.4.22.47, 3.4.22.48, 3.4.22.50, 3.4.22.51, 3.4.22.52, 3.4.22.6, 3.4.22.67, 3.4.22.7, 3.4.22.8, 3.4.23.1, 3.4.23.12, 3.4.23.16, 3.4.23.18, 3.4.23.19, 3.4.23.2, 3.4.23.20, 3.4.23.21, 3.4.23.22, 3.4.23.23, 3.4.23.24, 3.4.23.25, 3.4.23.26, 3.4.23.28, 3.4.23.29, 3.4.23.3, 3.4.23.30, 3.4.23.31, 3.4.23.32, 3.4.23.34, 3.4.23.40, 3.4.23.41, 3.4.23.42, 3.4.23.44, 3.4.23.47, 3.4.23.49, 3.4.23.5, 3.4.24.1, 3.4.24.11, 3.4.24.12, 3.4.24.15, 3.4.24.17, 3.4.24.18, 3.4.24.20, 3.4.24.21, 3.4.24.22, 3.4.24.23, 3.4.24.24, 3.4.24.25, 3.4.24.26, 3.4.24.27, 3.4.24.28, 3.4.24.29, 3.4.24.30, 3.4.24.31, 3.4.24.33, 3.4.24.34, 3.4.24.35, 3.4.24.36, 3.4.24.37, 3.4.24.38, 3.4.24.39, 3.4.24.40, 3.4.24.41, 3.4.24.42, 3.4.24.43, 3.4.24.44, 3.4.24.45, 3.4.24.46, 3.4.24.47, 3.4.24.48, 3.4.24.49, 3.4.24.50, 3.4.24.51, 3.4.24.52, 3.4.24.53, 3.4.24.54, 3.4.24.6, 3.4.24.60, 3.4.24.61, 3.4.24.62, 3.4.24.63, 3.4.24.65, 3.4.24.66, 3.4.24.67, 3.4.24.69, 3.4.24.72, 3.4.24.73, 3.4.24.74, 3.4.24.78, 3.4.24.81, 3.4.24.83, 3.4.24.85, 3.4.25.1, 5.3.4.1
   protein polypeptide chain ⇌ a peptide  (intracellular)
   Genes: MetaCyc_GH27_932_MONOMER or MetaCyc_GH27_1811_MONOMER or MetaCyc_GH27_3234_MONOMER or MetaCyc_GH27_85_MONOMER or MetaCyc_GH27_1813_MONOMER or MetaCyc_GH27_976_MONOMER or MetaCyc_GH27_1790_MONOMER or MetaCyc_GH27_2105_MONOMER